One subsystem of KBase model GCF_000982715.1, a genome-scale metabolic model of Rhodococcus aetherivorans: 7 reactions and 6 genes.
The model file names no subsystems; reactions are grouped by the subsystem or pathway that their identifiers have in BiGG, VMH, KEGG or MetaCyc, so a group may be only a fragment of its pathway.

reaction | equation | compartment | EC | gene rule | PMID
Undecaprenyl-diphosphate phosphohydrolase | H2O + Bactoprenyl diphosphate -> Phosphate + 2 H+ + Undecaprenylphosphate | cytosol | 3.6.1.27 | AAT18_RS13510 | -
UDPMurAc(oyl-L-Ala-D-gamma-Glu-L-Lys-D-Ala-D-Ala):undecaprenyl-phosphate phospho-N-acetylmuramoyl-pentapeptide-transferase | Undecaprenylphosphate + UDPMurAc(oyl-L-Ala-D-gamma-Glu-L-Lys-D-Ala-D-Ala) <-> UMP + MurAc(oyl-L-Ala-D-gamma-Glu-L-Lys-D-Ala-D-Ala)-diphospho- undecaprenol | cytosol | 2.7.8.13 | AAT18_RS15315 | -
UDP-N-acetylmuramoyl-L-alanyl-gamma-D-glutamyl-meso-2,6-diaminopimeloyl-D-alanyl-D-alanine:undecaprenyl-phosphate phospho-N-acetylmuramoyl-pentapeptide-transferase | Undecaprenylphosphate + UDP-N-acetylmuramoyl-L-alanyl-D-glutamyl-6-carboxy-L-lysyl-D-alanyl- D-alanine <-> UMP + Undecaprenyl-diphospho-N-acetylmuramoyl-L-alanyl-D-glutamyl-meso-2-6-diaminopimeloyl-D-alanyl-D-alanine | cytosol | 2.7.8.13 | AAT18_RS15315 | -
UDP-N-acetyl-D-glucosamine:undecaprenyl-diphospho-N-acetylmuramoyl-L-alanyl-gamma-D-glutamyl-meso-2,6-diaminopimeloyl-D-alanyl-D-alanine 4-beta-N-acetylglucosaminlytransferase | UDP-N-acetylglucosamine + Undecaprenyl-diphospho-N-acetylmuramoyl-L-alanyl-D-glutamyl-meso-2-6-diaminopimeloyl-D-alanyl-D-alanine <-> UDP + Undecaprenyl-diphospho-N-acetylmuramoyl--N-acetylglucosamine-L-ala-D-glu-meso-2-6-diaminopimeloyl-D-ala-D-ala | cytosol | 2.4.1.227 | AAT18_RS15300 | -
Undecaprenyl-diphospho-N-acetylmuramoyl-(N-acetylglucosamine)- | ATP + NH3 + Undecaprenyl-diphospho-N-acetylmuramoyl--N-acetylglucosamine-L-ala-D-glu-meso-2-6-diaminopimeloyl-D-ala-D-ala -> ADP + Phosphate + H+ + Undecaprenyl-diphospho-N-acetylmuramoyl-(N-acetylglucosamine)-L-alanyl-D-glutaminyl-meso-2,6-diaminopimeloyl-D-alanyl-D-alanine | cytosol | 6.3.1.2 | AAT18_RS15660 and AAT18_RS15610 and AAT18_RS10980 | -
UDP-N-acetyl-D-glucosamine:N-acetyl-alpha-D-muramyl(oyl-L-Ala-gamma-D-Glu-L-Lys-D-Ala-D-Ala)-diphosphoundecaprenol 4-beta-N-acetylglucosaminlytransferase | UDP-N-acetylglucosamine + MurAc(oyl-L-Ala-D-gamma-Glu-L-Lys-D-Ala-D-Ala)-diphospho- undecaprenol <-> UDP + Undecaprenyl-diphospho-N-acetylmuramoyl-(N-acetylglucosamine)-L-alanyl-gamma-D-glutamyl-L-lysyl-D-alanyl-D-alanine | cytosol | 2.4.1.227 | AAT18_RS15300 | -
Undecaprenyl-diphospho-N-acetylmuramoyl-(N-acetylglucosamine)-L-alanyl-gamma-D-glutamyl-L-lysyl-D-alanyl-D-alanine:ammonia ligase (ADP-forming) | ATP + NH3 + Undecaprenyl-diphospho-N-acetylmuramoyl-(N-acetylglucosamine)-L-alanyl-gamma-D-glutamyl-L-lysyl-D-alanyl-D-alanine -> ADP + Phosphate + H+ + Undecaprenyl-diphospho-N-acetylmuramoyl-(N-acetylglucosamine)-L-alanyl-D-isoglutaminyl-L-lysyl-D-alanyl-D-alanine | cytosol | 6.3.5.- | AAT18_RS15660 and AAT18_RS15610 and AAT18_RS10980 | -

Subsystem: Peptidoglycan biosynthesis